One subsystem of Lactobacillus plantarum strain CIF17A5 (Tjmoutinho/Lactobacillus), a genome-scale metabolic model of Lactiplantibacillus plantarum: 4 reactions and 6 genes.
The model file names no subsystems; reactions are grouped by the subsystem or pathway that their identifiers have in BiGG, VMH, KEGG or MetaCyc, so a group may be only a fragment of its pathway.

reaction | equation | compartment | EC | gene rule | PMID
Palmitoyl-CoA:retinol O-acyltransferase | Palmitoyl-CoA + Retinol <-> CoA + Retinol palmitate | cytosol | 2.3.1.76 | 1590_._343_._peg_._1723 | -
Acyl-CoA:retinol O-acyltransferase | Retinol + Acyl-CoA <-> CoA + H+ + Retinyl ester | cytosol | 2.3.1.76 | 1590_._343_._peg_._1723 | -
Retinol:NAD+ oxidoreductase | NAD + Retinol <-> NADH + H+ + Retinal | cytosol | 1.1.1.1, 1.1.1.105 | 1590_._343_._peg_._1058 or 1590_._343_._peg_._1551 or 1590_._343_._peg_._2497 or 1590_._343_._peg_._2675 or 1590_._343_._peg_._74 | -
Palmitoyl-CoA:retinol O-acyltransferase | Palmitoyl-CoA + 11-cis-Retinol <-> CoA + 11-cis-Retinyl palmitate | cytosol | 2.3.1.76 | 1590_._343_._peg_._1723 | -

Genes: 1590_._343_._peg_._1723, 1590_._343_._peg_._1058, 1590_._343_._peg_._1551, 1590_._343_._peg_._2497, 1590_._343_._peg_._2675, 1590_._343_._peg_._74

Subsystem: Retinol metabolism